One subsystem of 1382927.3 (emmamglass/Bacterial_Pathogens_GENRE_Database), a genome-scale metabolic model of Helicobacter pylori oki898: 10 reactions and 11 genes.
The model file names no subsystems; reactions are grouped by the subsystem or pathway that their identifiers have in BiGG, VMH, KEGG or MetaCyc, so a group may be only a fragment of its pathway.
Identifiers like hpyj:HPOKI898_07070 are KEGG genes, often of other species, which seem to stand in for this genome's matching genes.

1. Atp:Nicotinamide-Nucleotide Adenylyltransferase, Nucleus, EC 2.7.7.1, 2.7.7.18
   Nicotinamide ribonucleotide + ATP ⇌ NAD + PPi  (cytosol)
   Genes: hpyj:HPOKI898_07070 or wsu:WS0670

2. Quinolinate Synthase, EC 2.5.1.72
   Glycerone-phosphate + Iminoaspartate → Quinolinate + 2 H2O + Phosphate + H+  (cytosol)
   Genes: saga:M5M_19155 or hpyj:HPOKI898_00490

3. Rxnbwi-19.X, EC 2.7.1.23
   ATP + NAD ⇌ NADP + ADP + H+  (cytosol)
   Genes: hpyj:HPOKI898_07840

4. Nicotinamide ribonucleotide phosphohydrolase, EC 3.1.3.5
   H2O + Nicotinamide ribonucleotide ⇌ N-Ribosylnicotinamide + Phosphate  (cytosol)
   Genes: tnr:Thena_1171 or hpyb:HPOKI102_04860

5. N-Ribosylnicotinamide:orthophosphate ribosyltransferase, EC 2.4.2.1
   Phosphate + N-Ribosylnicotinamide ⇌ Nicotinamide + H+ + Ribose 1-phosphate  (cytosol)
   Genes: hpyb:HPOKI102_06220 or grl:LPB144_01320

6. Nicotinate D-ribonucleoside:orthophosphate ribosyltransferase, EC 2.4.2.1
   Nicotinate D-ribonucleoside + Phosphate ⇌ H+ + Niacin + Ribose 1-phosphate  (cytosol)
   Genes: hpyb:HPOKI102_06220 or grl:LPB144_01320

7. Nicotinamide-D-ribonucleotide amidohydrolase, EC 3.5.1.42
   H2O + Nicotinamide ribonucleotide ⇌ NH3 + Nicotinate ribonucleotide  (cytosol)
   Genes: hpyj:HPOKI898_05000

8. Atp:Nicotinamide-Nucleotide Adenylyltransferase, Nucleus, EC 2.7.7.1, 2.7.7.18
   Nicotinate ribonucleotide + ATP → Deamido-NAD + PPi  (cytosol)
   Genes: hpyj:HPOKI898_07070 or wsu:WS0670

9. Nad(+) Synthetase, EC 6.3.1.5, 6.3.5.1
   ATP + NH3 + Deamido-NAD → NAD + PPi + AMP + 2 H+  (cytosol)
   Genes: hpyj:HPOKI898_01960

10. Nicotinate D-ribonucleotide phosphohydrolase, EC 3.1.3.5
   H2O + Nicotinate ribonucleotide → Nicotinate D-ribonucleoside + Phosphate  (cytosol)
   Genes: tnr:Thena_1171 or hpyb:HPOKI102_04860

Genes: hpyj:HPOKI898_07070, wsu:WS0670, hpyj:HPOKI898_01960, saga:M5M_19155, hpyj:HPOKI898_00490, hpyj:HPOKI898_07840, tnr:Thena_1171, hpyb:HPOKI102_04860, hpyb:HPOKI102_06220, grl:LPB144_01320, hpyj:HPOKI898_05000

Subsystem: Nicotinate and nicotinamide metabolism